MODEL1603150001 (MetabolicXploration/MetXNetHub.jl), a genome-scale metabolic model of an organism or community that the file does not name: subsystems with one or two reactions

R group synthesis
- fatty acyl-CoA <-> 4 proton + palmitoyl-CoA(4-) in the cytoplasm. R group to palmitate conversion, no gene assigned. cytosolic conversion of pooled FA into palmitate (so subsequent transport into mit w/ FA oxidation can occur). Since Carbon stoichiometry normalized wrt C16 ratio between Rgroupcoa and pmtcoa is 1:1 HR fatty acid metabolism - R groups = acyl groups, Rtotal, Rtotal2, Rtotal3 correspond to three possible acyl groups added to glycerol R1 - C16 groups R2 - essential FA + associated derivatives R3 - non-essential, dietary FA (C18) R4 - monounsaturated FA R5 -other (C26, C24) NJ

Nucleotide salvage pathway
- guanine + 5-O-phosphonato-alpha-D-ribofuranosyl diphosphate(5-) -> GMP(2-) + diphosphate(3-) in the cytoplasm. guanine phosphoribosyltransferase (EC 2.4.2.22, 2.4.2.7, 2.4.2.8), encoded by g5157. Guanine and 6-mercaptopurine can replace hypoxanthine EC added (2.4.2.7 makes the same reaction) IT

Arginine and Proline Metabolism
- L-glutamic 5-semialdehyde -> water + 1-pyrroline-5-carboxylate + proton in the mitochondrion. L-glutamate 5-semialdehyde dehydratase, reversible, mitochondrial, no gene assigned. spontaneous reaction NCD
- NADPH(4-) + 1-pyrroline-5-carboxylate + 2 proton -> NADP(3-) + L-proline in the mitochondrion. pyrroline-5-carboxylate reductase (m) (EC 1.5.1.2), encoded by g9721.

Purine catabolism
- hydrogenphosphate + guanosine <-> alpha-D-ribose 1-phosphate(2-) + guanine in the cytoplasm. purine-nucleoside phosphorylase (Guanosine) (EC 2.4.2.1, 2.4.2.15), encoded by g7892. Specificity not completely determined. Can also catalyse ribosyltransferase reactions of the type catalysed by EC 2.4.2.5, nucleoside ribosyltransferase

Cysteine Metabolism
- L-cysteine + water <-> proton + hydrosulfide + ammonium + pyruvate in the cytoplasm. L-Cysteine L-homocysteine-lyase (deaminating) Cysteine metabolism EC:4.4.1.1, encoded by g2501.

Inositol phosphate metabolism
- D-glucopyranose 6-phosphate(2-) -> 1D-myo-inositol 1-phosphate(2-) in the cytoplasm. myo-Inositol-1-phosphate synthase (EC 5.5.1.4), encoded by g29821.
- 1D-myo-inositol 1-phosphate(2-) + water -> hydrogenphosphate + myo-inositol in the cytoplasm. myo-inositol 1-phosphatase (EC 3.1.3.25), encoded by ((g6050 or g6051) or g7449) or g7450.